One subsystem of EMBL GEMs Citrobacter freundii CFNIH1, a genome-scale metabolic model of Citrobacter freundii CFNIH1: 3 reactions and 3 genes.
The model file names no subsystems; reactions are grouped by the subsystem or pathway that their identifiers have in BiGG, VMH, KEGG or MetaCyc, so a group may be only a fragment of its pathway.

1. 4 carboxy 2 hydroxymuconate 6 semialdehyde dehydrogenase, EC 1.2.1.60
   H2O + NAD+ + 2-Hydroxy-5-carboxymethylmuconate-Semialdehyde => 2 H+ + NADH + 5-Carboxymethyl-2-hydroxymuconate  (cytosol)

2. 2-hydroxyhepta-2,4-diene-1,7-dioate isomerase
   2-Hydroxyhepta-2-4-dienedioate <=> 2-Oxohept-3-ene-1,7-dioate  (cytosol)
   Genes: WP_038633441.1 or WP_038641240.1

3. 2-oxo-hept-3-ene-1,7-dioate hydratase, EC 4.2.1.-
   H2O + 2-Oxohept-3-ene-1,7-dioate => 2,4-Dihydroxyhept-2-enedioate  (cytosol)
   Genes: WP_038641905.1

Subsystem: Tyrosine metabolism